Phenylalanine metabolism - Mycobacterium intracellulare subsp. chimaera
KEGG pathway mchi00360
Organism: Mycobacterium intracellulare subsp. chimaera (Prokaryotes > Bacteria > Actinomycetota > Mycobacterium)
Derived from the reference map by orthology, which does not show that the pathway is active here.
Class: Metabolism > Amino acid metabolism

Trans-cinnamate degradation, trans-cinnamate => acetyl-CoA (module M00545, complete in this genome)
(1) trans-Cinnamate => cis-3-(3-Carboxyethenyl)-3,5-cyclohexadiene-1,2-diol. trans-Cinnamate + Oxygen + NADH + H+ <=> cis-3-(3-Carboxyethenyl)-3,5-cyclohexadiene-1,2-diol + NAD+ (R06783, EC 1.14.12.19). Catalysed by 3-phenylpropionate/trans-cinnamate dioxygenase ferredoxin reductase component: AN480_04250, AN480_14090.
(2) cis-3-(3-Carboxyethenyl)-3,5-cyclohexadiene-1,2-diol => trans-2,3-Dihydroxycinnamate. Reaction R06785. No gene is listed for this step.
(3) From the substrate of step 1: trans-Cinnamate => trans-3-Hydroxycinnamate. Reaction R06781. No gene is listed for this step.
(4) trans-3-Hydroxycinnamate => trans-2,3-Dihydroxycinnamate. trans-3-Hydroxycinnamate + Oxygen + NADH + H+ <=> trans-2,3-Dihydroxycinnamate + H2O + NAD+ (R06787, EC 1.14.13.127). Catalysed by 3-(3-hydroxy-phenyl)propionate hydroxylase: AN480_04825.
(5) trans-2,3-Dihydroxycinnamate => 2-Hydroxy-6-ketononatrienedioate. trans-2,3-Dihydroxycinnamate + Oxygen <=> 2-Hydroxy-6-ketononatrienedioate (R06788, EC 1.13.11.16). Catalysed by 2,3-dihydroxyphenylpropionate 1,2-dioxygenase: mhpB (AN480_04830).
(6) 2-Hydroxy-6-ketononatrienedioate => 2-Hydroxy-2,4-pentadienoate. 2-Hydroxy-6-ketononatrienedioate + H2O <=> 2-Hydroxy-2,4-pentadienoate + Fumarate (R06789, EC 3.7.1.14). Catalysed by 2-hydroxy-6-oxonona-2,4-dienedioate hydrolase: AN480_04820, AN480_05125.
(7) 2-Hydroxy-2,4-pentadienoate => 4-Hydroxy-2-oxopentanoate. 2-Hydroxy-2,4-pentadienoate + H2O <=> 4-Hydroxy-2-oxopentanoate (R02601, EC 4.2.1.80). Catalysed by 2-keto-4-pentenoate hydratase: AN480_02675.
(8) 4-Hydroxy-2-oxopentanoate => Acetaldehyde. Acetaldehyde + Pyruvate <=> 4-Hydroxy-2-oxopentanoate (R00750, EC 4.1.3.39). Catalysed by 4-hydroxy 2-oxovalerate aldolase: AN480_02685.
(9) Acetaldehyde <=> Acetyl-CoA. Acetaldehyde + CoA + NAD+ <=> Acetyl-CoA + NADH + H+ (R00228, EC 1.2.1.10). Catalysed by acetaldehyde dehydrogenase: AN480_02680.

Further reactions
* 2-(1,2-Epoxy-1,2-dihydrophenyl)acetyl-CoA <=> 2-Oxepin-2(3H)-ylideneacetyl-CoA (R09837, EC 5.3.3.18). Catalysed by 2-(1,2-epoxy-1,2-dihydrophenyl)acetyl-CoA isomerase: AN480_09895, AN480_09905, AN480_08110.
* 3-Oxo-5,6-dehydrosuberyl-CoA => 5-Carboxy-2-pentenoyl-CoA. 3-Oxo-5,6-dehydrosuberyl-CoA + CoA <=> 5-Carboxy-2-pentenoyl-CoA + Acetyl-CoA (R09839, EC 2.3.1.223). Catalysed by 2-(1,2-epoxy-1,2-dihydrophenyl)acetyl-CoA isomerase: AN480_09895, AN480_09905, AN480_08110.
* 5-Carboxy-2-pentenoyl-CoA => (3S)-3-Hydroxyadipyl-CoA. 5-Carboxy-2-pentenoyl-CoA + H2O <=> (3S)-3-Hydroxyadipyl-CoA (R06942, EC 4.2.1.17). Catalysed by enoyl-CoA hydratase: AN480_06590, AN480_08590, AN480_16445, AN480_19710.
* (3S)-3-Hydroxyadipyl-CoA => 3-Oxoadipyl-CoA. (3S)-3-Hydroxyadipyl-CoA + NAD+ <=> 3-Oxoadipyl-CoA + NADH + H+ (R06941, EC 1.1.1.157). Catalysed by 3-hydroxybutyryl-CoA dehydrogenase: AN480_23865.
* 3-(2,3-Dihydroxyphenyl)propanoate => 2-Hydroxy-6-oxonona-2,4-diene-1,9-dioate. 3-(2,3-Dihydroxyphenyl)propanoate + Oxygen <=> 2-Hydroxy-6-oxonona-2,4-diene-1,9-dioate (R04376, EC 1.13.11.16). Catalysed by 2,3-dihydroxyphenylpropionate 1,2-dioxygenase: mhpB.
* 2-Hydroxy-6-oxonona-2,4-diene-1,9-dioate => Succinate + 2-Hydroxy-2,4-pentadienoate. 2-Hydroxy-2,4-pentadienoate + Succinate <=> 2-Hydroxy-6-oxonona-2,4-diene-1,9-dioate + H2O (R02603, EC 3.7.1.14). Catalysed by 2-hydroxy-6-oxonona-2,4-dienedioate hydrolase: AN480_04820, AN480_05125.
* 3-(3-Hydroxyphenyl)propanoic acid => 3-(2,3-Dihydroxyphenyl)propanoate. 3-(3-Hydroxyphenyl)propanoic acid + Oxygen + NADH + H+ <=> 3-(2,3-Dihydroxyphenyl)propanoate + H2O + NAD+ (R06786, EC 1.14.13.127). Catalysed by 3-(3-hydroxy-phenyl)propionate hydroxylase: AN480_04825.
* Phenylpropanoate => cis-3-(Carboxy-ethyl)-3,5-cyclo-hexadiene-1,2-diol. Phenylpropanoate + Oxygen + NADH + H+ <=> cis-3-(Carboxy-ethyl)-3,5-cyclo-hexadiene-1,2-diol + NAD+ (R06782, EC 1.14.12.19). Catalysed by 3-phenylpropionate/trans-cinnamate dioxygenase ferredoxin reductase component: AN480_04250, AN480_14090.
* Phenylpyruvate <=> L-Phenylalanine. L-Phenylalanine + 2-Oxoglutarate <=> Phenylpyruvate + L-Glutamate (R00694, EC 2.6.1.9). Catalysed by histidinol-phosphate aminotransferase: AN480_01305, AN480_11355, AN480_15770.
* D-Phenylalanine => Phenylpyruvate. D-Phenylalanine + H2O + Quinone <=> Phenylpyruvate + Ammonia + Hydroquinone (R01374, EC 1.4.5.1). Catalysed by D-amino-acid dehydrogenase: AN480_10075.
* Phenylacetaldehyde <=> Phenylacetic acid. Phenylacetaldehyde + NAD+ + H2O <=> Phenylacetic acid + NADH + H+ (R02536, EC 1.2.1.39). Catalysed by phenylacetaldehyde dehydrogenase: AN480_10755, AN480_13655.
* 2-Phenylacetamide => Phenylacetic acid. 2-Phenylacetamide + H2O <=> Phenylacetic acid + Ammonia (R02540, EC 3.5.1.4). Catalysed by amidase: AN480_10295, AN480_18915, AN480_07575, AN480_02910.
* L-Phenylalanine => 2-Phenylacetamide. L-Phenylalanine + Oxygen <=> 2-Phenylacetamide + CO2 (R00698, EC 1.11.1.21). Catalysed by catalase-peroxidase: AN480_13555.
* Phenethylamine <=> Phenylacetaldehyde. Phenethylamine + Oxygen + H2O <=> Phenylacetaldehyde + Ammonia + Hydrogen peroxide (R02613, EC 1.4.3.4). Catalysed by monoamine oxidase: AN480_06895, AN480_20545.

Compounds on the reference map, across all species
Pyruvate; Acetyl-CoA; Succinate; L-Phenylalanine; L-Tyrosine; Acetaldehyde; Succinyl-CoA; Fumarate; Phenylpyruvate; trans-Cinnamate; Benzoyl-CoA; Phenylacetyl-CoA; 2-Hydroxy-2,4-pentadienoate; Phenylacetaldehyde; 4-Hydroxyphenylacetate; 3-(2-Hydroxyphenyl)propanoate; trans-2-Hydroxycinnamate; alpha-Oxo-benzeneacetic acid; 3-Oxoadipyl-CoA; D-Phenylalanine; 2-Phenylacetamide; 2-Hydroxy-3-phenylpropenoate; N-Acetyl-L-phenylalanine; 4-Hydroxy-2-oxopentanoate; 3-(2,3-Dihydroxyphenyl)propanoate; Phenylacetylglutamine; 2-Hydroxy-6-oxonona-2,4-diene-1,9-dioate; Phenethylamine; 3-Hydroxyphenylacetate; Phenylacetylglycine; Phenyllactate; Phenylpropanoate; 2-Hydroxyphenylacetate; Phenylethyl alcohol; 2,6-Dihydroxyphenylacetate; Phenylacetic acid; 3-(3-Hydroxyphenyl)propanoic acid; cis-3-(Carboxy-ethyl)-3,5-cyclo-hexadiene-1,2-diol; trans-3-Hydroxycinnamate; cis-3-(3-Carboxyethenyl)-3,5-cyclohexadiene-1,2-diol; trans-2,3-Dihydroxycinnamate; 2-Hydroxy-6-ketononatrienedioate; 5-Carboxy-2-pentenoyl-CoA; (3S)-3-Hydroxyadipyl-CoA; Phenylglyoxylyl-CoA; 3-Oxo-5,6-dehydrosuberyl-CoA; 3-Oxo-5,6-dehydrosuberyl-CoA semialdehyde; 2-Oxepin-2(3H)-ylideneacetyl-CoA; 2-(1,2-Epoxy-1,2-dihydrophenyl)acetyl-CoA

Modules complete in this genome
* Trans-cinnamate degradation, trans-cinnamate => acetyl-CoA (M00545)

Related pathways
* Glycolysis / Gluconeogenesis; Citrate cycle (TCA cycle); Tyrosine metabolism; Benzoate degradation; Phenylalanine, tyrosine and tryptophan biosynthesis; Styrene degradation
